Cardiolipin Biosynthesis CL(i-12:0/13:0/a-13:0/17:0) (SMP0228056)

Organism: Homo sapiens
Category: Metabolite Pathway / Metabolic

Description
Cardiolipin (CL) is an important component of the inner mitochondrial membrane where it constitutes about 20% of the total lipid composition. It is essential for the optimal function of numerous enzymes that are involved in mitochondrial energy metabolism (Wikipedia). Cardiolipin biosynthesis occurs mainly in the mitochondria, but there also exists an alternative synthesis route for CDP-diacylglycerol that takes place in the endoplasmic reticulum. This second route may supplement this pathway. All membrane-localized enzymes are coloured dark green in the image. First, dihydroxyacetone phosphate (or glycerone phosphate) from glycolysis is used by the cytosolic enzyme glycerol-3-phosphate dehydrogenase [NAD(+)] to synthesize sn-glycerol 3-phosphate. Second, the mitochondrial outer membrane enzyme glycerol-3-phosphate acyltransferase esterifies an acyl-group to the sn-1 position of sn-glycerol 3-phosphate to form 1-acyl-sn-glycerol 3-phosphate (lysophosphatidic acid or LPA). Third, the enzyme 1-acyl-sn-glycerol-3-phosphate acyltransferase converts LPA into phosphatidic acid (PA or 1,2-diacyl-sn-glycerol 3-phosphate) by esterifying an acyl-group to the sn-2 position of the glycerol backbone. PA is then transferred to the inner mitochondrial membrane to continue cardiolipin synthesis. Fourth, magnesium-dependent phosphatidate cytidylyltransferase catalyzes the conversion of PA into CDP-diacylglycerol. Fifth, CDP-diacylglycerol--glycerol-3-phosphate 3-phosphatidyltransferase synthesizes phosphatidylglycerophosphate (PGP). Sixth, phosphatidylglycerophosphatase and protein-tyrosine phosphatase dephosphorylates PGP to form phosphatidylglycerol (PG). Last, cardiolipin synthase catalyzes the synthesis of cardiolipin by transferring a phosphatidyl group from a second CDP-diacylglycerol to PG. It requires a divalent metal cation cofactor.

Proteins
Glycerol-3-phosphate dehydrogenase [NAD(+)], cytoplasmic (GPD1, P21695); 1-Acyl-sn-glycerol-3-phosphate acyltransferase epsilon (AGPAT5, Q9NUQ2); Phosphatidate cytidylyltransferase 2 (CDS2, O95674); CDP-diacylglycerol--glycerol-3-phosphate 3-phosphatidyltransferase, mitochondrial (PGS1, Q32NB8); Phosphatidylglycerophosphatase and protein-tyrosine phosphatase 1 (PTPMT1, Q8WUK0); Cardiolipin synthase (CRLS1, Q9UJA2); Glycerol-3-phosphate acyltransferase

Genes in the diagram
GPAM

Metabolites
Coenzyme A; Cytidine monophosphate; Cytidine triphosphate; Dihydroxyacetone phosphate; Glycerol 3-phosphate; Hydrogen Ion; Isododecanoyl-CoA; LysoPA(i-12:0/0:0); NAD; NADH; PG(16:0/16:0); Phosphate; Pyrophosphate; Tridecanoyl-CoA; Water

Reactions among these elements
1. Dihydroxyacetone phosphate + NADH => Glycerol 3-phosphate + NAD; catalysed by Glycerol-3-phosphate dehydrogenase [NAD(+)], cytoplasmic (GPD1)
2. Isododecanoyl-CoA + Glycerol 3-phosphate => Coenzyme A + LysoPA(i-12:0/0:0); catalysed by Glycerol-3-phosphate acyltransferase (GPAM)

References
PMID 16678169, PMID 21173190, PMID 22409430, PMID 16460752, PMID 24549054, PMID 7772607, PMID 14702039, PMID 17974005